Pathway: Ascorbate and aldarate metabolism - Shewanella baltica OS223
KEGG pathway sbp00053
Organism: Shewanella baltica OS223 (Prokaryotes > Bacteria > other Gammaproteobacteria > Shewanella)
The steps and any description are KEGG's general ones. This genome's genes are matched to them by orthology.
Class: Metabolism > Carbohydrate metabolism

[UDP-GlcA/GalA biosynthesis, UDP-Glc => UDP-GlcA => UDP-GalA (module M00999, complete in this genome)]
(1) UDP-glucose => UDP-glucuronate. UDP-glucose + H2O + 2 NAD+ <=> UDP-glucuronate + 2 NADH + 2 H+ (R00286, EC 1.1.1.22). Catalysed by UDPglucose 6-dehydrogenase: Sbal223_4273, Sbal223_0599.
(2) UDP-glucuronate <=> UDP-D-galacturonate (R01385, EC 5.1.3.6). Catalysed by UDP-glucuronate 4-epimerase: Sbal223_4274.

[Further reactions]
  L-Ribulose 5-phosphate <=> D-Xylulose 5-phosphate (R05850, EC 5.1.3.4). Catalysed by L-ribulose-5-phosphate 4-epimerase: Sbal223_2139.
  L-Arabinonate <=> 2-Dehydro-3-deoxy-L-arabinonate. L-Arabinonate <=> 2-Dehydro-3-deoxy-L-arabinonate + H2O (R02522, EC 4.2.1.25). Catalysed by L-arabonate dehydrase: Sbal223_2144.

[Compounds on the reference map, across all species]
Pyruvate; 2-Oxoglutarate; UDP-glucose; Ascorbate; GDP-mannose; myo-Inositol; UDP-glucuronate; D-Glucuronate; D-Arabinose; D-Xylulose 5-phosphate; L-Arabinose; D-Galacturonate; 2,5-Dioxopentanoate; L-Arabinonate; D-Tagaturonate; UDP-D-galacturonate; 3-Dehydro-L-gulonate; D-Arabinono-1,4-lactone; 5-Dehydro-4-deoxy-D-glucarate; 2-Dehydro-3-deoxy-L-arabinonate; L-Gulonate; D-Glucarate; D-Arabinonate; D-Galactarate; L-Gulono-1,4-lactone; Monodehydroascorbate; L-Ribulose 5-phosphate; L-Arabinono-1,4-lactone; L-Galactono-1,4-lactone; 2-Hydroxy-3-oxopropanoate; Threonate; L-Galactose; GDP-L-galactose; D-Glucuronolactone; beta-D-Glucuronoside; 3-Dehydro-L-threonate; L-xylo-Hexulonolactone; L-Xylulose 5-phosphate; 2-Dehydro-3-deoxy-D-xylonate; 2-Dehydro-3-deoxy-D-glucarate; 1-Phospho-alpha-D-galacturonate; (4R,5S)-4,5,6-Trihydroxy-2,3-dioxohexanoate; D-Glucuronate 1-phosphate; L-Xylonate; L-Lyxonate; Dehydroascorbate; Dehydro-D-arabinono-1,4-lactone; 3-Dehydro-L-gulonate 6-phosphate; L-Gulose; L-Gulose 1-phosphate; GDP-L-gulose; beta-L-Galactose 1-phosphate; L-Galactonate; L-Ascorbate 6-phosphate; D-Galactaro-1,5-lactone; D-Galactaro-1,4-lactone; L-Galactono-1,5-lactone

[Modules complete in this genome]
  UDP-GlcA/GalA biosynthesis, UDP-Glc => UDP-GlcA => UDP-GalA (M00999)

[Related pathways]
  Citrate cycle (TCA cycle); Pentose and glucuronate interconversions; Fructose and mannose metabolism; Amino sugar and nucleotide sugar metabolism; Glyoxylate and dicarboxylate metabolism
